Lactobacillus helveticus strain MB2-1 (Tjmoutinho/Lactobacillus): genome-scale metabolic model of Lactobacillus helveticus
File 1587.23.xml in the GitHub repository Tjmoutinho/Lactobacillus.

The model has 958 reactions, 1047 metabolites and 441 genes. Metabolites by compartment: cytosol 955, extracellular 92.
The model file names no subsystems; reactions are grouped by the subsystem or pathway that their identifiers have in BiGG, VMH, KEGG or MetaCyc, so a group may be only a fragment of its pathway.

Subsystems (reactions, genes):
- Reactions with no subsystem: 271, 203
- Transport: 94, 48
- Exchange and demand reactions: 93, 0
- Purine metabolism: 48, 44
- Pyrimidine metabolism: 38, 39
- Porphyrin and chlorophyll metabolism: 24, 1
- Fatty acid biosynthesis: 18, 4
- Glycolysis / Gluconeogenesis: 16, 26
- Glycine, serine and threonine metabolism: 15, 15
- Pentose phosphate pathway: 14, 15
- Folate biosynthesis: 12, 8
- Galactose metabolism: 12, 11
- Cysteine and methionine metabolism: 11, 12
- Pantothenate and CoA biosynthesis: 11, 6
- Amino sugar and nucleotide sugar metabolism: 11, 9
- Nicotinate and nicotinamide metabolism: 10, 11
- Glycerophospholipid metabolism: 9, 9
- Arginine and proline metabolism: 9, 12
- One carbon pool by folate: 9, 8
- Terpenoid backbone biosynthesis: 9, 8
- Alanine, aspartate and glutamate metabolism: 8, 7
- Pyruvate metabolism: 8, 11
- Peptidoglycan biosynthesis: 7, 4
- Lysine biosynthesis: 7, 4
- Naphthalene degradation: 7, 4
- Ubiquinone and other terpenoid-quinone biosynthesis: 7, 1
- Starch and sucrose metabolism: 6, 4
- Propanoate metabolism: 6, 10
- Tryptophan metabolism: 6, 5
- Vitamin B6 metabolism: 6, 3
- Fatty acid elongation: 6, 1
- Fructose and mannose metabolism: 6, 6
- Anthocyanin biosynthesis: 6, 1
- Pentose and glucuronate interconversions: 6, 7
- Histidine metabolism: 6, 6
- Thiamine metabolism: 6, 7
- Sphingolipid metabolism: 4, 4
- Primary bile acid biosynthesis: 4, 1
- Atrazine degradation: 4, 3
- Retinol metabolism: 4, 2
- Valine, leucine and isoleucine degradation: 4, 2
- Phenylalanine metabolism: 3, 3
- Geraniol degradation: 3, 3
- Glyoxylate and dicarboxylate metabolism: 3, 2
- Chloroalkane and chloroalkene degradation: 3, 2
- Drug metabolism - cytochrome P450: 3, 1
- Glutathione metabolism: 3, 3
- Tyrosine metabolism: 3, 2
- D-Glutamine and D-glutamate metabolism: 3, 3
- Limonene and pinene degradation: 2, 3
- Methane metabolism: 2, 4
- Taurine and hypotaurine metabolism: 2, 3
- Fatty Acid Degradation: 2, 2
- Steroid biosynthesis: 2, 1
- Riboflavin metabolism: 2, 1
- Carbon fixation in photosynthetic organisms: 2, 2
- Ether lipid metabolism: 2, 1
- superpathway of chorismate metabolism: 2, 3
- Polycyclic aromatic hydrocarbon degradation: 2, 3
- D-Alanine metabolism: 2, 2
- Carotenoid biosynthesis: 2, 2
- Glycerolipid metabolism: 2, 3
- Glycosphingolipid biosynthesis - ganglio series: 2, 3
- Benzoate degradation: 2, 1
- Zeatin biosynthesis: 2, 1
- Drug metabolism - other enzymes: 2, 3
- S-adenosyl-L-methionine cycle I: 1, 1
- (aminomethyl)phosphonate degradation: 1, 2
- beta-Alanine metabolism: 1, 1
- Phosphonate and phosphinate metabolism: 1, 1
- pyruvate fermentation to opines: 1, 1
- L-proline biosynthesis II (from arginine): 1, 2
- poly(ribitol phosphate) wall teichoic acid biosynthesis I (B. subtilis): 1, 1
- fructan biosynthesis: 1, 2
- glycerol degradation I: 1, 1
- citrate lyase activation: 1, 1
- Clavulanic acid biosynthesis: 1, 1
- Aminobenzoate degradation: 1, 1
- Synthesis and degradation of ketone bodies: 1, 1
- Phenylalanine, tyrosine and tryptophan biosynthesis: 1, 1
- succinoglycan biosynthesis: 1, 1
- Lysine degradation: 1, 0
- Flavone and flavonol biosynthesis: 1, 1
- Butanoate metabolism: 1, 1
- Streptomycin biosynthesis: 1, 2
- rubber biosynthesis: 1, 1
- Nitrogen metabolism: 1, 1
- sophoraflavanone G biosynthesis: 1, 1
- heterolactic fermentation: 1, 1
- ATP biosynthesis: 1, 5
- Citrate cycle (TCA cycle): 1, 1
- Lipopolysaccharide biosynthesis: 1, 1
- superpathway of methylglyoxal degradation: 1, 1
- lactose degradation II: 1, 2
- Cyanoamino acid metabolism: 1, 1
- Metabolism of xenobiotics by cytochrome P450: 1, 1
- Ascorbate and aldarate metabolism: 1, 1
- L-methionine salvage from L-homocysteine: 1, 1
- L-lysine biosynthesis V: 1, 3
- Styrene degradation: 1, 1
- C5-Branched dibasic acid metabolism: 1, 1
- sedoheptulose bisphosphate bypass: 1, 3
- pentose phosphate pathway (oxidative branch) I: 1, 1
- 2'-deoxymugineic acid phytosiderophore biosynthesis: 1, 1
- superpathway of pentose and pentitol degradation: 1, 2
- L-isoleucine degradation I: 1, 0
- L-leucine degradation I: 1, 0
- enterobacterial common antigen biosynthesis: 1, 0

Biomass reaction GramPositiveBiomass auto biomass: 41.2914 ATP + 0.00793966 NAD + 0.00793966 NADP + 0.00793966 CoA + 0.00793966 FAD + 0.00793966 Pyridoxal phosphate + 0.00793966 S-Adenosyl-L-methionine + 0.261005 L-Glutamate + 0.00793966 Heme + 0.00793966 Mn2+ + 0.409331 Glycine + 0.00793966 Zn2+ + 0.267561 L-Alanine + 0.0424026 GTP + 0.323695 L-Lysine + 0.148326 L-Aspartate + 0.00793966 GSH + 0.00793966 Sulfate + 0.193398 L-Arginine + 0.0261242 CTP + 0.261005 L-Glutamine + 0.216753 L-Serine + 0.00793966 TPP + 0.00793966 Cu2+ + 0.113498 L-Methionine + 0.0282247 UTP + 0.00793966 Ca2+ + 0.0544956 L-Tryptophan + 0.176189 L-Phenylalanine + 41.257 H+ + 0.11104 L-Tyrosine + 0.056954 L-Cysteine + 0.00793966 Tetrahydrofolate + 0.00793966 Cl- + 0.34746 L-Leucine + 0.0169513 dATP + 0.00793966 Putrescine + 0.0819482 L-Histidine + 0.161028 L-Proline + 0.148326 L-Asparagine + 0.00793966 Co2+ + 0.307716 L-Valine + 0.186842 L-Threonine + 0.00793966 Calomide + 0.00793966 10-Formyltetrahydrofolate + 0.00793966 K+ + 0.00793966 Riboflavin + 0.00992568 dGTP + 0.00793966 Mg + 0.00793966 Spermidine + 0.270429 L-Isoleucine + 0.00793966 5-Methyltetrahydrofolate + 0.00992568 dCTP + 0.0169513 TTP + 0.00793966 Siroheme + 0.00180606 Bactoprenyl diphosphate + 0.00793966 Fe2+ + 0.00793966 fe3 + 0.00180606 tcam + 0.00793966 ACP + 0.00793966 2-Demethylmenaquinone 8 + 0.00793966 Menaquinone 8 + 0.00858713 phosphatidylethanolamine dioctadecanoyl + 0.00858713 Phosphatidylglycerol dioctadecanoyl + 0.00793966 Ubiquinone-8 + 0.00180606 Peptidoglycan polymer (n subunits) + 0.00180606 glycerol teichoic acid (n=45), linked, unsubstituted + 0.00180606 glycerol teichoic acid (n=45), linked, D-ala substituted + 0.00180606 glycerol teichoic acid (n=45), linked, glucose substituted + 0.00858713 Diisoheptadecanoylphosphatidylethanolamine + 0.00858713 Dianteisoheptadecanoylphosphatidylethanolamine + 0.00858713 Diisoheptadecanoylphosphatidylglycerol + 0.00858713 Dianteisoheptadecanoylphosphatidylglycerol + 0.00180606 Stearoyllipoteichoic acid (n=24), linked, unsubstituted + 0.00180606 Isoheptadecanoyllipoteichoic acid (n=24), linked, unsubstituted + 0.00180606 Anteisoheptadecanoyllipoteichoic acid (n=24), linked, unsubstituted + 0.00180606 Stearoyllipoteichoic acid (n=24), linked, glucose substituted + 0.00180606 Isoheptadecanoyllipoteichoic acid (n=24), linked, glucose substituted + 0.00180606 Anteisoheptadecanoyllipoteichoic acid (n=24), linked, glucose substituted + 0.00180606 Stearoyllipoteichoic acid (n=24), linked, N-acetyl-D-glucosamine + 0.00180606 Isoheptadecanoyllipoteichoic acid (n=24), linked, N-acetyl-D-glucosamine + 0.00180606 Anteisoheptadecanoyllipoteichoic acid (n=24), linked, N-acetyl-D-glucosamine + 0.00180606 Stearoyllipoteichoic acid (n=24), linked, D-alanine substituted + 0.00180606 Isoheptadecanoyllipoteichoic acid (n=24), linked, D-alanine substituted + 0.00180606 Anteisoheptadecanoyllipoteichoic acid (n=24), linked, D-alanine substituted + 0.00858713 Stearoylcardiolipin (B. subtilis) + 0.00858713 Isoheptadecanoylcardiolipin (B. subtilis) + 0.00858713 Anteisoheptadecanoylcardiolipin (B. subtilis) + Protein biosynthesis + DNA replication + RNA transcription => 45.354 H2O + 41.257 ADP + 41.2491 Phosphate + 0.1849 PPi + 0.00793966 Dimethylbenzimidazole + 0.00793966 Cobinamide + Biomass + 0.00793966 apo-ACP + 0.00722423 Peptidoglycan polymer (n-1 subunits)